Aminobenzoate degradation in Escherichia coli FRIK1997
Subsystem of AGORA2 Escherichia coli FRIK1997, a genome-scale metabolic model of Escherichia coli FRIK1997, version 2.01. It holds 4 reactions and 7 genes.

reaction | equation | compartment | EC | gene rule | PMID
4 hydroxybenzoate carboxy lyase phenol forming | 4-hydroxybenzoate + H+ <=> CO2 + Phenol | cytosol | - | BC48_RS27775 | -
4-Nitrophenyl phosphate phosphohydrolase | 4-nitrophenyl phosphate(2-) + H2O => H+ + phosphate + 4-Hydroxynitrobenzene, p-Nitrophenol | cytosol | 3.1.3.1, 3.1.3.2, 3.1.3.41 | (WP_001301493.1 or BC48_RS02980) or (WP_000985542.1 or WP_000114286.1) | -
ATP:anthranilate N-adenylyltransferase | anthranilate + ATP <=> N-Adenylylanthranilate + Diphosphate | cytosol | - | BC48_RS01545 | -
Acylamide aminohydrolase | Benzamide + H2O => benzoate + Ammonium | cytosol | 3.5.1.4 | BC48_RS01995 | -